One subsystem of SRR9206348.asm1 (Gibbons-Lab/2021_microbiome_course_data), a genome-scale metabolic model of an organism or community that the file does not name: 3 reactions and 3 genes.
The model file names no subsystems; reactions are grouped by the subsystem or pathway that their identifiers have in BiGG, VMH, KEGG or MetaCyc, so a group may be only a fragment of its pathway.

1. CAt6
   Calcium [cytosol] + Sodium [extracellular space] <-> Calcium [extracellular space] + Sodium [cytosol]
   Genes: k141_43_25
   Rhea 29255, 29256; MetaNetX MNXR96460

2. GALt2_3
   Beta D-Galactose [extracellular space] + H+ [extracellular space] -> Beta D-Galactose [cytosol] + H+ [cytosol]

3. NAt6
   H+ [extracellular space] + Sodium [extracellular space] -> H+ [cytosol] + Sodium [cytosol]
   Genes: k141_48_26 or k141_50_14

Subsystem: Secondary transporters